One subsystem of AGORA2 Escherichia coli cloneA i1, a genome-scale metabolic model of Escherichia coli cloneA i1, version 2.01: 15 reactions and 22 genes.

1. galactose-6-phosphate isomerase, EC 5.3.1.26
   6-Phospho-D-galactose ⇌ D-Tagatose 6-phosphate  (cytosol)
   Genes: WP_000151735.1 or I01_RS0120835

2. Galactitol-1-phosphate dehydrogenase, EC 1.1.1.251
   Galactitol 1-phosphate + NAD+ ⇌ H+ + NADH + D-Tagatose 6-phosphate  (cytosol)
   Genes: (WP_000844241.1 or I01_RS11270) or (I01_RS11270 or WP_000844241.1)

3. galactonate dehydratase, EC 4.2.1.6
   D-Galactonate → 2-Dehydro-3-deoxy-D-galactonate + H2O  (cytosol)
   Genes: I01_RS03480 or I01_RS03480

4. 2-dehydro-3-deoxygalactonokinase, EC 2.7.1.58
   2-Dehydro-3-deoxy-D-galactonate + ATP → 2-Dehydro-3-deoxy-D-galactonate 6-phosphate + ADP + H+  (cytosol)
   Genes: I01_RS03470 or I01_RS02775

5. 2-dehydro-3-deoxy-6-phosphogalactonate aldolase, EC 4.1.2.21
   2-Dehydro-3-deoxy-D-galactonate 6-phosphate ⇌ Glyceraldehyde 3-phosphate + Pyruvate  (cytosol)
   Genes: (I01_RS02780 or I01_RS03475) or I01_RS06420

6. Tagatose-bisphosphate aldolase, EC 4.1.2.40
   D-Tagatose 1,6-biphosphate ⇌ Dihydroxyacetone phosphate + Glyceraldehyde 3-phosphate  (cytosol)
   Genes: I01_RS06090

7. galactitol-1-phosphate:NAD+ oxidoreductase
   Galactitol 1-phosphate + NAD+ ⇌ L-Tagatose 6-phosphate + NADH  (cytosol)
   Genes: I01_RS11270 or WP_000844241.1

8. 3-Ketolactose galactohydrolase
   3-Ketolactose + H2O ⇌ 3-Keto-beta-D-galactose + beta D-glucose  (cytosol)
   Genes: I01_RS19225

9. b-galactosidase, EC 3.2.1.23
   H2O + Lactose → D-Galactose + D-glucose  (cytosol)
   Genes: I01_RS19225 or I01_RS19225

10. Galactokinase, EC 2.7.1.6
   ATP + D-Galactose → ADP + D-galactopyranose 1-phosphate + H+  (cytosol)
   Genes: WP_000053414.1 or I01_RS17640

11. Galactose-1-Phosphate Uridylyltransferase, EC 2.7.7.10, 2.7.7.64
   D-galactopyranose 1-phosphate + H+ + UTP ⇌ Diphosphate + UDP-D-galactose(2-)  (cytosol)
   Genes: I01_RS17635 or WP_000191502.1

12. UDPglucose 4-Epimerase, EC 5.1.3.2
   UDPglucose ⇌ UDP-D-galactose(2-)  (cytosol)
   Genes: I01_RS17630 or WP_001265445.1

13. UDPglucose-Hexose-1-Phosphate Uridylyltransferase, EC 2.7.7.12
   D-galactopyranose 1-phosphate + UDPglucose ⇌ D-Glucose 1-phosphate + UDP-D-galactose(2-)  (cytosol)

14. UTP-Glucose-1-Phosphate Uridylyltransferase, EC 2.7.7.9
   D-Glucose 1-phosphate + H+ + UTP ⇌ Diphosphate + UDPglucose  (cytosol)
   Genes: WP_000718995.1 or I01_RS15395 or I01_RS11685

15. 1,4-Lactone hydroxyacylhydrolase
   1,4-Lactone + H2O ⇌ 4-Hydroxyacid + H+  (cytosol)
   Genes: WP_000635525.1

Genes: I01_RS03470, I01_RS02775, I01_RS02780, I01_RS03475, I01_RS06420, WP_000151735.1, I01_RS0120835, I01_RS03480, WP_000053414.1, I01_RS17640, I01_RS17635, WP_000191502.1, WP_000718995.1, I01_RS15395, I01_RS11685, WP_000844241.1, I01_RS11270, I01_RS19225, WP_000635525.1, I01_RS06090, I01_RS17630, WP_001265445.1

Subsystem: Galactose metabolism